Cardiolipin Biosynthesis CL(22:5(7Z,10Z,13Z,16Z,19Z)/14:0/18:1(9Z)/20:2(11Z,14Z)) (SMP0229803)

Organism: Homo sapiens
Category: Metabolite Pathway / Metabolic

Summary:
Cardiolipin (CL) is an important component of the inner mitochondrial membrane where it constitutes about 20% of the total lipid composition. It is essential for the optimal function of numerous enzymes that are involved in mitochondrial energy metabolism (Wikipedia). Cardiolipin biosynthesis occurs mainly in the mitochondria, but there also exists an alternative synthesis route for CDP-diacylglycerol that takes place in the endoplasmic reticulum. This second route may supplement this pathway. All membrane-localized enzymes are coloured dark green in the image. First, dihydroxyacetone phosphate (or glycerone phosphate) from glycolysis is used by the cytosolic enzyme glycerol-3-phosphate dehydrogenase [NAD(+)] to synthesize sn-glycerol 3-phosphate. Second, the mitochondrial outer membrane enzyme glycerol-3-phosphate acyltransferase esterifies an acyl-group to the sn-1 position of sn-glycerol 3-phosphate to form 1-acyl-sn-glycerol 3-phosphate (lysophosphatidic acid or LPA). Third, the enzyme 1-acyl-sn-glycerol-3-phosphate acyltransferase converts LPA into phosphatidic acid (PA or 1,2-diacyl-sn-glycerol 3-phosphate) by esterifying an acyl-group to the sn-2 position of the glycerol backbone. PA is then transferred to the inner mitochondrial membrane to continue cardiolipin synthesis. Fourth, magnesium-dependent phosphatidate cytidylyltransferase catalyzes the conversion of PA into CDP-diacylglycerol. Fifth, CDP-diacylglycerol--glycerol-3-phosphate 3-phosphatidyltransferase synthesizes phosphatidylglycerophosphate (PGP). Sixth, phosphatidylglycerophosphatase and protein-tyrosine phosphatase dephosphorylates PGP to form phosphatidylglycerol (PG). Last, cardiolipin synthase catalyzes the synthesis of cardiolipin by transferring a phosphatidyl group from a second CDP-diacylglycerol to PG. It requires a divalent metal cation cofactor.

Proteins:
Glycerol-3-phosphate dehydrogenase [NAD(+)], cytoplasmic (GPD1, P21695); 1-Acyl-sn-glycerol-3-phosphate acyltransferase epsilon (AGPAT5, Q9NUQ2); Phosphatidate cytidylyltransferase 2 (CDS2, O95674); CDP-diacylglycerol--glycerol-3-phosphate 3-phosphatidyltransferase, mitochondrial (PGS1, Q32NB8); Phosphatidylglycerophosphatase and protein-tyrosine phosphatase 1 (PTPMT1, Q8WUK0); Cardiolipin synthase (CRLS1, Q9UJA2); Glycerol-3-phosphate acyltransferase

Genes in the diagram:
GPAM

Metabolites:
Clupanodonoyl-CoA; Coenzyme A; Cytidine monophosphate; Cytidine triphosphate; Dihydroxyacetone phosphate; Glycerol 3-phosphate; Hydrogen Ion; LysoPA(22:5(7Z,10Z,13Z,16Z,19Z)/0:0); NAD; NADH; PA(22:5(7Z,10Z,13Z,16Z,19Z)/14:0); PG(16:0/16:0); Phosphate; Pyrophosphate; Tetradecanoyl-CoA ; Water

Reactions among these elements:
1. Dihydroxyacetone phosphate + NADH => Glycerol 3-phosphate + NAD; catalyst: Glycerol-3-phosphate dehydrogenase [NAD(+)], cytoplasmic (GPD1)
2. Clupanodonoyl-CoA + Glycerol 3-phosphate => Coenzyme A + LysoPA(22:5(7Z,10Z,13Z,16Z,19Z)/0:0); catalyst: Glycerol-3-phosphate acyltransferase (GPAM)

References:
PMID 16678169, PMID 21173190, PMID 22409430, PMID 16460752, PMID 24549054, PMID 7772607, PMID 14702039, PMID 17974005